Cardiolipin Biosynthesis CL(8:0/10:0/11:0/22:0) (SMP0226160)

Organism: Homo sapiens
Category: Metabolite Pathway / Metabolic

Summary:
Cardiolipin (CL) is an important component of the inner mitochondrial membrane where it constitutes about 20% of the total lipid composition. It is essential for the optimal function of numerous enzymes that are involved in mitochondrial energy metabolism (Wikipedia). Cardiolipin biosynthesis occurs mainly in the mitochondria, but there also exists an alternative synthesis route for CDP-diacylglycerol that takes place in the endoplasmic reticulum. This second route may supplement this pathway. All membrane-localized enzymes are coloured dark green in the image. First, dihydroxyacetone phosphate (or glycerone phosphate) from glycolysis is used by the cytosolic enzyme glycerol-3-phosphate dehydrogenase [NAD(+)] to synthesize sn-glycerol 3-phosphate. Second, the mitochondrial outer membrane enzyme glycerol-3-phosphate acyltransferase esterifies an acyl-group to the sn-1 position of sn-glycerol 3-phosphate to form 1-acyl-sn-glycerol 3-phosphate (lysophosphatidic acid or LPA). Third, the enzyme 1-acyl-sn-glycerol-3-phosphate acyltransferase converts LPA into phosphatidic acid (PA or 1,2-diacyl-sn-glycerol 3-phosphate) by esterifying an acyl-group to the sn-2 position of the glycerol backbone. PA is then transferred to the inner mitochondrial membrane to continue cardiolipin synthesis. Fourth, magnesium-dependent phosphatidate cytidylyltransferase catalyzes the conversion of PA into CDP-diacylglycerol. Fifth, CDP-diacylglycerol--glycerol-3-phosphate 3-phosphatidyltransferase synthesizes phosphatidylglycerophosphate (PGP). Sixth, phosphatidylglycerophosphatase and protein-tyrosine phosphatase dephosphorylates PGP to form phosphatidylglycerol (PG). Last, cardiolipin synthase catalyzes the synthesis of cardiolipin by transferring a phosphatidyl group from a second CDP-diacylglycerol to PG. It requires a divalent metal cation cofactor.

Proteins:
Glycerol-3-phosphate dehydrogenase [NAD(+)], cytoplasmic (GPD1, P21695); 1-Acyl-sn-glycerol-3-phosphate acyltransferase epsilon (AGPAT5, Q9NUQ2); Phosphatidate cytidylyltransferase 2 (CDS2, O95674); CDP-diacylglycerol--glycerol-3-phosphate 3-phosphatidyltransferase, mitochondrial (PGS1, Q32NB8); Phosphatidylglycerophosphatase and protein-tyrosine phosphatase 1 (PTPMT1, Q8WUK0); Cardiolipin synthase (CRLS1, Q9UJA2); Glycerol-3-phosphate acyltransferase

Genes in the diagram:
GPAM

Metabolites:
Coenzyme A; Cytidine monophosphate; Cytidine triphosphate; Decanoyl-CoA; Dihydroxyacetone phosphate; Glycerol 3-phosphate; Hydrogen Ion; LysoPA(8:0/0:0); NAD; NADH; Octanoyl-CoA; PA(8:0/10:0); PG(16:0/16:0); Phosphate; Pyrophosphate; Water

Reactions among these elements:
1. Dihydroxyacetone phosphate + NADH => Glycerol 3-phosphate + NAD; catalyst: Glycerol-3-phosphate dehydrogenase [NAD(+)], cytoplasmic (GPD1)
2. Octanoyl-CoA + Glycerol 3-phosphate => Coenzyme A + LysoPA(8:0/0:0); catalyst: Glycerol-3-phosphate acyltransferase (GPAM)

References:
PMID 16678169, PMID 21173190, PMID 22409430, PMID 16460752, PMID 24549054, PMID 7772607, PMID 14702039, PMID 17974005